Lactobacillus acetotolerans strain NBRC 13120 (Tjmoutinho/Lactobacillus): genome-scale metabolic model of Lactobacillus acetotolerans
File 1600.4.xml in the GitHub repository Tjmoutinho/Lactobacillus.

The model has 847 reactions, 929 metabolites and 390 genes. Metabolites by compartment: cytosol 835, extracellular 94.
The model file names no subsystems; reactions are grouped by the subsystem or pathway that their identifiers have in BiGG, VMH, KEGG or MetaCyc, so a group may be only a fragment of its pathway.

Subsystems (reactions, genes):
- Reactions with no subsystem: 255, 175
- Transport: 96, 59
- Exchange and demand reactions: 95, 0
- Pyrimidine metabolism: 34, 31
- Purine metabolism: 30, 21
- Fatty acid biosynthesis: 18, 4
- Glycolysis / Gluconeogenesis: 15, 21
- Porphyrin and chlorophyll metabolism: 15, 1
- Pentose phosphate pathway: 14, 16
- Amino sugar and nucleotide sugar metabolism: 12, 9
- Pantothenate and CoA biosynthesis: 9, 6
- Glycerophospholipid metabolism: 9, 9
- Terpenoid backbone biosynthesis: 9, 8
- Alanine, aspartate and glutamate metabolism: 8, 7
- Pyruvate metabolism: 8, 10
- Glycine, serine and threonine metabolism: 8, 5
- One carbon pool by folate: 8, 5
- Nicotinate and nicotinamide metabolism: 8, 7
- Peptidoglycan biosynthesis: 7, 5
- Starch and sucrose metabolism: 7, 9
- Galactose metabolism: 7, 8
- Pentose and glucuronate interconversions: 7, 7
- Thiamine metabolism: 7, 7
- Ubiquinone and other terpenoid-quinone biosynthesis: 7, 1
- Fatty acid elongation: 6, 2
- Fructose and mannose metabolism: 6, 6
- Anthocyanin biosynthesis: 6, 1
- Streptomycin biosynthesis: 5, 6
- Propanoate metabolism: 5, 6
- Cysteine and methionine metabolism: 5, 6
- Arginine and proline metabolism: 5, 3
- Glyoxylate and dicarboxylate metabolism: 4, 4
- Primary bile acid biosynthesis: 4, 1
- Atrazine degradation: 4, 3
- Retinol metabolism: 4, 2
- Glycerolipid metabolism: 3, 4
- Taurine and hypotaurine metabolism: 3, 3
- Carbon fixation in photosynthetic organisms: 3, 3
- Histidine metabolism: 3, 3
- Chloroalkane and chloroalkene degradation: 3, 2
- Lysine biosynthesis: 3, 0
- Drug metabolism - cytochrome P450: 3, 1
- Glutathione metabolism: 3, 2
- Valine, leucine and isoleucine degradation: 3, 2
- D-Glutamine and D-glutamate metabolism: 3, 2
- Methane metabolism: 2, 4
- Vitamin B6 metabolism: 2, 1
- Ascorbate and aldarate metabolism: 2, 2
- Fatty Acid Degradation: 2, 3
- Steroid biosynthesis: 2, 1
- Riboflavin metabolism: 2, 1
- Ether lipid metabolism: 2, 1
- Lysine degradation: 2, 1
- Phenylalanine, tyrosine and tryptophan biosynthesis: 2, 1
- Naphthalene degradation: 2, 1
- D-Alanine metabolism: 2, 2
- Carotenoid biosynthesis: 2, 2
- Benzoate degradation: 2, 2
- Tyrosine metabolism: 2, 2
- Folate biosynthesis: 2, 1
- glycine betaine biosynthesis IV (from glycine): 2, 0
- (aminomethyl)phosphonate degradation: 1, 1
- beta-Alanine metabolism: 1, 1
- Phosphonate and phosphinate metabolism: 1, 1
- pyruvate fermentation to opines: 1, 1
- Phenylalanine metabolism: 1, 1
- poly(ribitol phosphate) wall teichoic acid biosynthesis I (B. subtilis): 1, 1
- Sphingolipid metabolism: 1, 1
- fructan biosynthesis: 1, 1
- glycerol degradation I: 1, 4
- citrate lyase activation: 1, 1
- Clavulanic acid biosynthesis: 1, 1
- Synthesis and degradation of ketone bodies: 1, 1
- succinoglycan biosynthesis: 1, 1
- Flavone and flavonol biosynthesis: 1, 1
- Butanoate metabolism: 1, 1
- rubber biosynthesis: 1, 1
- Nitrogen metabolism: 1, 1
- sophoraflavanone G biosynthesis: 1, 1
- glycerol degradation V: 1, 3
- heterolactic fermentation: 1, 1
- ATP biosynthesis: 1, 5
- Citrate cycle (TCA cycle): 1, 1
- Lipopolysaccharide biosynthesis: 1, 1
- superpathway of methylglyoxal degradation: 1, 2
- dibenzothiophene desulfurization: 1, 1
- Cyanoamino acid metabolism: 1, 1
- Metabolism of xenobiotics by cytochrome P450: 1, 1
- Glycosphingolipid biosynthesis - ganglio series: 1, 1
- Drug metabolism - other enzymes: 1, 1
- C5-Branched dibasic acid metabolism: 1, 1
- sedoheptulose bisphosphate bypass: 1, 3
- pentose phosphate pathway (oxidative branch) I: 1, 1
- superpathway of pentose and pentitol degradation: 1, 1
- Valine, leucine and isoleucine biosynthesis: 1, 0
- superpathway of chorismate metabolism: 1, 0
- L-leucine degradation I: 1, 0
- enterobacterial common antigen biosynthesis: 1, 0
- L-isoleucine degradation I: 1, 0

Biomass reaction GramPositiveBiomass auto biomass: 41.2914 ATP + 0.00793966 NAD + 0.00793966 NADP + 0.00793966 CoA + 0.00793966 FAD + 0.00793966 Pyridoxal phosphate + 0.00793966 S-Adenosyl-L-methionine + 0.261005 L-Glutamate + 0.00793966 Heme + 0.00793966 Mn2+ + 0.409331 Glycine + 0.00793966 Zn2+ + 0.267561 L-Alanine + 0.0424026 GTP + 0.323695 L-Lysine + 0.148326 L-Aspartate + 0.00793966 GSH + 0.00793966 Sulfate + 0.193398 L-Arginine + 0.0261242 CTP + 0.261005 L-Glutamine + 0.216753 L-Serine + 0.00793966 TPP + 0.00793966 Cu2+ + 0.113498 L-Methionine + 0.0282247 UTP + 0.00793966 Ca2+ + 0.0544956 L-Tryptophan + 0.176189 L-Phenylalanine + 41.257 H+ + 0.11104 L-Tyrosine + 0.056954 L-Cysteine + 0.00793966 Tetrahydrofolate + 0.00793966 Cl- + 0.34746 L-Leucine + 0.0170078 dATP + 0.00793966 Putrescine + 0.0819482 L-Histidine + 0.161028 L-Proline + 0.148326 L-Asparagine + 0.00793966 Co2+ + 0.307716 L-Valine + 0.186842 L-Threonine + 0.00793966 Calomide + 0.00793966 10-Formyltetrahydrofolate + 0.00793966 K+ + 0.00793966 Riboflavin + 0.00986926 dGTP + 0.00793966 Mg + 0.00793966 Spermidine + 0.270429 L-Isoleucine + 0.00793966 5-Methyltetrahydrofolate + 0.00986926 dCTP + 0.0170078 TTP + 0.00793966 Siroheme + 0.00180606 Bactoprenyl diphosphate + 0.00793966 Fe2+ + 0.00793966 fe3 + 0.00180606 tcam + 0.00793966 ACP + 0.00793966 2-Demethylmenaquinone 8 + 0.00793966 Menaquinone 8 + 0.00858713 phosphatidylethanolamine dioctadecanoyl + 0.00858713 Phosphatidylglycerol dioctadecanoyl + 0.00793966 Ubiquinone-8 + 0.00180606 Peptidoglycan polymer (n subunits) + 0.00180606 glycerol teichoic acid (n=45), linked, unsubstituted + 0.00180606 glycerol teichoic acid (n=45), linked, D-ala substituted + 0.00180606 glycerol teichoic acid (n=45), linked, glucose substituted + 0.00858713 Diisoheptadecanoylphosphatidylethanolamine + 0.00858713 Dianteisoheptadecanoylphosphatidylethanolamine + 0.00858713 Diisoheptadecanoylphosphatidylglycerol + 0.00858713 Dianteisoheptadecanoylphosphatidylglycerol + 0.00180606 Stearoyllipoteichoic acid (n=24), linked, unsubstituted + 0.00180606 Isoheptadecanoyllipoteichoic acid (n=24), linked, unsubstituted + 0.00180606 Anteisoheptadecanoyllipoteichoic acid (n=24), linked, unsubstituted + 0.00180606 Stearoyllipoteichoic acid (n=24), linked, glucose substituted + 0.00180606 Isoheptadecanoyllipoteichoic acid (n=24), linked, glucose substituted + 0.00180606 Anteisoheptadecanoyllipoteichoic acid (n=24), linked, glucose substituted + 0.00180606 Stearoyllipoteichoic acid (n=24), linked, N-acetyl-D-glucosamine + 0.00180606 Isoheptadecanoyllipoteichoic acid (n=24), linked, N-acetyl-D-glucosamine + 0.00180606 Anteisoheptadecanoyllipoteichoic acid (n=24), linked, N-acetyl-D-glucosamine + 0.00180606 Stearoyllipoteichoic acid (n=24), linked, D-alanine substituted + 0.00180606 Isoheptadecanoyllipoteichoic acid (n=24), linked, D-alanine substituted + 0.00180606 Anteisoheptadecanoyllipoteichoic acid (n=24), linked, D-alanine substituted + 0.00858713 Stearoylcardiolipin (B. subtilis) + 0.00858713 Isoheptadecanoylcardiolipin (B. subtilis) + 0.00858713 Anteisoheptadecanoylcardiolipin (B. subtilis) + Protein biosynthesis + DNA replication + RNA transcription => 45.354 H2O + 41.257 ADP + 41.2491 Phosphate + 0.1849 PPi + 0.00793966 Dimethylbenzimidazole + 0.00793966 Cobinamide + Biomass + 0.00793966 apo-ACP + 0.00722423 Peptidoglycan polymer (n-1 subunits)